# Biosynthesis of secondary metabolites - Staphylococcus capitis subsp. capitis (part 1 of 2)
KEGG pathway scap01110
Organism: Staphylococcus capitis subsp. capitis (Prokaryotes > Bacteria > Bacilli > Staphylococcus)
Projected from a reference pathway through KEGG orthologs, so not all of it need apply to this organism.
Class: Pathway map

## Valine/isoleucine biosynthesis, pyruvate => valine / 2-oxobutanoate => isoleucine (module M00019, complete in this genome)
(1) Pyruvate <=> (S)-2-Acetolactate. (S)-2-Acetolactate + CO2 <=> 2 Pyruvate (R00226, EC 2.2.1.6). Catalysed by acetolactate synthase I/II/III large subunit: ilvB (AYP1020_1242), alsS (AYP1020_1768); acetolactate synthase I/III small subunit: AYP1020_1243.
(2) (S)-2-Acetolactate <=> 3-Hydroxy-3-methyl-2-oxobutanoic acid (R05071, EC 1.1.1.86). Catalysed by ketol-acid reductoisomerase: ilvC (AYP1020_1244).
(3) 3-Hydroxy-3-methyl-2-oxobutanoic acid <=> (R)-2,3-Dihydroxy-3-methylbutanoate. (R)-2,3-Dihydroxy-3-methylbutanoate + NADP+ <=> 3-Hydroxy-3-methyl-2-oxobutanoic acid + NADPH + H+ (R04440, EC 1.1.1.86). Catalysed by ketol-acid reductoisomerase: ilvC.
* Alternative to steps 2-3: (S)-2-Acetolactate => (R)-2,3-Dihydroxy-3-methylbutanoate. (R)-2,3-Dihydroxy-3-methylbutanoate + NADP+ <=> (S)-2-Acetolactate + NADPH + H+ (R04439, EC 1.1.1.86). Catalysed by ketol-acid reductoisomerase: ilvC.
(4) (R)-2,3-Dihydroxy-3-methylbutanoate <=> 3-Methyl-2-oxobutanoic acid. (R)-2,3-Dihydroxy-3-methylbutanoate <=> 3-Methyl-2-oxobutanoic acid + H2O (R04441, EC 4.2.1.9). Catalysed by dihydroxy-acid dehydratase: ilvD (AYP1020_1241).
(5) 3-Methyl-2-oxobutanoic acid <=> L-Valine. L-Valine + 2-Oxoglutarate <=> 3-Methyl-2-oxobutanoic acid + L-Glutamate (R01214, EC 2.6.1.42). Catalysed by branched-chain amino acid aminotransferase: ilvE (AYP1020_2305).
(6) New starting compound: 2-Oxobutanoate <=> (S)-2-Aceto-2-hydroxybutanoate. Pyruvate + 2-Oxobutanoate <=> (S)-2-Aceto-2-hydroxybutanoate + CO2 (R08648, EC 2.2.1.6). Catalysed by acetolactate synthase I/II/III large subunit: ilvB, alsS; acetolactate synthase I/III small subunit: AYP1020_1243.
(7) (S)-2-Aceto-2-hydroxybutanoate <=> (R)-3-Hydroxy-3-methyl-2-oxopentanoate (R05069, EC 1.1.1.86). Catalysed by ketol-acid reductoisomerase: ilvC.
(8) (R)-3-Hydroxy-3-methyl-2-oxopentanoate <=> (R)-2,3-Dihydroxy-3-methylpentanoate. (R)-2,3-Dihydroxy-3-methylpentanoate + NADP+ <=> (R)-3-Hydroxy-3-methyl-2-oxopentanoate + NADPH + H+ (R05068, EC 1.1.1.86). Catalysed by ketol-acid reductoisomerase: ilvC.
(9) (R)-2,3-Dihydroxy-3-methylpentanoate <=> (S)-3-Methyl-2-oxopentanoic acid. (R)-2,3-Dihydroxy-3-methylpentanoate <=> (S)-3-Methyl-2-oxopentanoic acid + H2O (R05070, EC 4.2.1.9). Catalysed by dihydroxy-acid dehydratase: ilvD.
(10) (S)-3-Methyl-2-oxopentanoic acid <=> L-Isoleucine. L-Isoleucine + 2-Oxoglutarate <=> (S)-3-Methyl-2-oxopentanoic acid + L-Glutamate (R02199, EC 2.6.1.42). Catalysed by branched-chain amino acid aminotransferase: ilvE.

## Riboflavin biosynthesis, plants and bacteria, GTP => riboflavin/FMN/FAD (module M00125, complete in this genome)
(1) GTP <=> 2,5-Diamino-6-(5-phospho-D-ribosylamino)pyrimidin-4(3H)-one. GTP + 4 H2O <=> Formate + 2,5-Diamino-6-(5-phospho-D-ribosylamino)pyrimidin-4(3H)-one + 2 Orthophosphate (R00425, EC 3.5.4.25). Catalysed by 3,4-dihydroxy 2-butanone 4-phosphate synthase / GTP cyclohydrolase II: ribBA (AYP1020_1047).
(2) 2,5-Diamino-6-(5-phospho-D-ribosylamino)pyrimidin-4(3H)-one <=> 5-Amino-6-(5'-phosphoribosylamino)uracil. 2,5-Diamino-6-(5-phospho-D-ribosylamino)pyrimidin-4(3H)-one + H2O <=> 5-Amino-6-(5'-phosphoribosylamino)uracil + Ammonia (R03459, EC 3.5.4.26). Catalysed by diaminohydroxyphosphoribosylaminopyrimidine deaminase / 5-amino-6-(5-phosphoribosylamino)uracil reductase: ribD (AYP1020_1049).
(3) 5-Amino-6-(5'-phosphoribosylamino)uracil <=> 5-Amino-6-(5'-phospho-D-ribitylamino)uracil. 5-Amino-6-(5'-phospho-D-ribitylamino)uracil + NADP+ <=> 5-Amino-6-(5'-phosphoribosylamino)uracil + NADPH + H+ (R03458, EC 1.1.1.193). Catalysed by diaminohydroxyphosphoribosylaminopyrimidine deaminase / 5-amino-6-(5-phosphoribosylamino)uracil reductase: ribD.
(4) 5-Amino-6-(5'-phospho-D-ribitylamino)uracil <=> 5-Amino-6-(1-D-ribitylamino)uracil. 5-Amino-6-(5'-phospho-D-ribitylamino)uracil + H2O <=> 5-Amino-6-(1-D-ribitylamino)uracil + Orthophosphate (R07280, EC 3.1.3.104). Catalysed by 5-amino-6-(5-phospho-D-ribitylamino)uracil phosphatase: yidA_1 (AYP1020_0241).
(5) New starting compound: D-Ribulose 5-phosphate <=> L-3,4-Dihydroxybutan-2-one 4-phosphate. D-Ribulose 5-phosphate <=> L-3,4-Dihydroxybutan-2-one 4-phosphate + Formate (R07281, EC 4.1.99.12). Catalysed by 3,4-dihydroxy 2-butanone 4-phosphate synthase / GTP cyclohydrolase II: ribBA.
(6) 5-Amino-6-(1-D-ribitylamino)uracil + L-3,4-Dihydroxybutan-2-one 4-phosphate <=> 6,7-Dimethyl-8-(D-ribityl)lumazine. 5-Amino-6-(1-D-ribitylamino)uracil + L-3,4-Dihydroxybutan-2-one 4-phosphate <=> 6,7-Dimethyl-8-(D-ribityl)lumazine + 2 H2O + Orthophosphate (R04457, EC 2.5.1.78). Catalysed by 6,7-dimethyl-8-ribityllumazine synthase: ribH (AYP1020_1046).
(7) 6,7-Dimethyl-8-(D-ribityl)lumazine <=> Riboflavin. 2 6,7-Dimethyl-8-(D-ribityl)lumazine <=> Riboflavin + 5-Amino-6-(1-D-ribitylamino)uracil (R00066, EC 2.5.1.9). Catalysed by riboflavin synthase: ribE (AYP1020_1048).
(8) Riboflavin <=> FMN. ATP + Riboflavin <=> ADP + FMN (R00549, EC 2.7.1.26). Catalysed by riboflavin kinase / FMN adenylyltransferase: ribF (AYP1020_0581).
(9) FMN <=> FAD. ATP + FMN <=> Diphosphate + FAD (R00161, EC 2.7.7.2). Catalysed by riboflavin kinase / FMN adenylyltransferase: ribF.

## Menaquinone biosynthesis, chorismate (+ polyprenyl-PP) => menaquinol (module M00116, complete in this genome)
(1) Chorismate <=> Isochorismate (R01717, EC 5.4.4.2). Catalysed by menaquinone-specific isochorismate synthase: dhbC (AYP1020_0366).
(2) Isochorismate <=> 2-Succinyl-5-enolpyruvyl-6-hydroxy-3-cyclohexene-1-carboxylate. Isochorismate + 2-Oxoglutarate <=> 2-Succinyl-5-enolpyruvyl-6-hydroxy-3-cyclohexene-1-carboxylate + CO2 (R08165, EC 2.2.1.9). Catalysed by 2-succinyl-5-enolpyruvyl-6-hydroxy-3-cyclohexene-1-carboxylate synthase: menD (AYP1020_0367).
(3) 2-Succinyl-5-enolpyruvyl-6-hydroxy-3-cyclohexene-1-carboxylate <=> (1R,6R)-6-Hydroxy-2-succinylcyclohexa-2,4-diene-1-carboxylate. 2-Succinyl-5-enolpyruvyl-6-hydroxy-3-cyclohexene-1-carboxylate <=> (1R,6R)-6-Hydroxy-2-succinylcyclohexa-2,4-diene-1-carboxylate + Pyruvate (R08166, EC 4.2.99.20). Catalysed by 2-succinyl-6-hydroxy-2,4-cyclohexadiene-1-carboxylate synthase: menH (AYP1020_0368).
(4) (1R,6R)-6-Hydroxy-2-succinylcyclohexa-2,4-diene-1-carboxylate <=> 2-Succinylbenzoate. 2-Succinylbenzoate + H2O <=> (1R,6R)-6-Hydroxy-2-succinylcyclohexa-2,4-diene-1-carboxylate (R04031, EC 4.2.1.113). Catalysed by o-succinylbenzoate synthase: menC (AYP1020_1067).
(5) 2-Succinylbenzoate <=> 2-Succinylbenzoyl-CoA. ATP + 2-Succinylbenzoate + CoA <=> AMP + Diphosphate + 2-Succinylbenzoyl-CoA (R04030, EC 6.2.1.26). Catalysed by o-succinylbenzoate---CoA ligase: menE (AYP1020_1068).
(6) 2-Succinylbenzoyl-CoA <=> 1,4-Dihydroxy-2-naphthoyl-CoA. 2-Succinylbenzoyl-CoA <=> 1,4-Dihydroxy-2-naphthoyl-CoA + H2O (R07263, EC 4.1.3.36). Catalysed by naphthoate synthase: menB (AYP1020_0369).
(7) 1,4-Dihydroxy-2-naphthoyl-CoA <=> 1,4-Dihydroxy-2-naphthoate. 1,4-Dihydroxy-2-naphthoyl-CoA + H2O <=> 1,4-Dihydroxy-2-naphthoate + CoA (R07262, EC 3.1.2.28). Catalysed by 1,4-dihydroxy-2-naphthoyl-CoA hydrolase: ydiI (AYP1020_0214).
(8) 1,4-Dihydroxy-2-naphthoate + all-trans-Polyprenyl diphosphate <=> Demethylmenaquinol. all-trans-Polyprenyl diphosphate + 1,4-Dihydroxy-2-naphthoate <=> Demethylmenaquinol + Diphosphate + CO2 (R10757, EC 2.5.1.74). Catalysed by 1,4-dihydroxy-2-naphthoate polyprenyltransferase: menA (AYP1020_0365).
(9) Demethylmenaquinol <=> Menaquinol. Demethylmenaquinol + S-Adenosyl-L-methionine <=> Menaquinol + S-Adenosyl-L-homocysteine (R09736, EC 2.1.1.163). Catalysed by demethylmenaquinone methyltransferase / 2-methoxy-6-polyprenyl-1,4-benzoquinol methylase: ubiE (AYP1020_0779).

## Shikimate pathway, phosphoenolpyruvate + erythrose-4P => chorismate (module M00022, complete in this genome)
(1) Phosphoenolpyruvate + D-Erythrose 4-phosphate <=> 2-Dehydro-3-deoxy-D-arabino-heptonate 7-phosphate. Phosphoenolpyruvate + D-Erythrose 4-phosphate + H2O <=> 2-Dehydro-3-deoxy-D-arabino-heptonate 7-phosphate + Orthophosphate (R01826, EC 2.5.1.54). Catalysed by 3-deoxy-7-phosphoheptulonate synthase / chorismate mutase: aroF (AYP1020_1017).
(2) 2-Dehydro-3-deoxy-D-arabino-heptonate 7-phosphate <=> 3-Dehydroquinate. 2-Dehydro-3-deoxy-D-arabino-heptonate 7-phosphate <=> 3-Dehydroquinate + Orthophosphate (R03083, EC 4.2.3.4). Catalysed by 3-dehydroquinate synthase: aroB (AYP1020_0775).
(3) 3-Dehydroquinate <=> 3-Dehydroshikimate. 3-Dehydroquinate <=> 3-Dehydroshikimate + H2O (R03084, EC 4.2.1.10). Catalysed by 3-dehydroquinate dehydratase I: aroD (AYP1020_0172).
(4) 3-Dehydroshikimate <=> Shikimate. Shikimate + NADP+ <=> 3-Dehydroshikimate + NADPH + H+ (R02413, EC 1.1.1.25). Catalysed by shikimate dehydrogenase: aroE (AYP1020_0893).
(5) Shikimate <=> Shikimate 3-phosphate. ATP + Shikimate <=> ADP + Shikimate 3-phosphate (R02412, EC 2.7.1.71). Catalysed by shikimate kinase: aroK (AYP1020_0836).
(6) Shikimate 3-phosphate <=> 5-O-(1-Carboxyvinyl)-3-phosphoshikimate. Phosphoenolpyruvate + Shikimate 3-phosphate <=> Orthophosphate + 5-O-(1-Carboxyvinyl)-3-phosphoshikimate (R03460, EC 2.5.1.19). Catalysed by 3-phosphoshikimate 1-carboxyvinyltransferase: aroA (AYP1020_0774).
(7) 5-O-(1-Carboxyvinyl)-3-phosphoshikimate <=> Chorismate. 5-O-(1-Carboxyvinyl)-3-phosphoshikimate <=> Chorismate + Orthophosphate (R01714, EC 4.2.3.5). Catalysed by chorismate synthase: aroC (AYP1020_0776).

## Tryptophan biosynthesis, chorismate => tryptophan (module M00023, complete in this genome)
(1) Chorismate <=> Anthranilate. Chorismate + Ammonia <=> Anthranilate + Pyruvate + H2O (R00985, EC 4.1.3.27). Catalysed by anthranilate synthase component I: trpE_1 (AYP1020_0674); anthranilate synthase component II: trpG_2 (AYP1020_0676). Alternatively: Chorismate + L-Glutamine <=> Anthranilate + Pyruvate + L-Glutamate (R00986, EC 4.1.3.27). Catalysed by anthranilate synthase component I: trpE_1; anthranilate synthase component II: trpG_2.
(2) Anthranilate <=> N-(5-Phospho-D-ribosyl)anthranilate. N-(5-Phospho-D-ribosyl)anthranilate + Diphosphate <=> Anthranilate + 5-Phospho-alpha-D-ribose 1-diphosphate (R01073, EC 2.4.2.18). Catalysed by anthranilate phosphoribosyltransferase: trpD2 (AYP1020_0677).
(3) N-(5-Phospho-D-ribosyl)anthranilate <=> 1-(2-Carboxyphenylamino)-1-deoxy-D-ribulose 5-phosphate (R03509, EC 5.3.1.24). Catalysed by phosphoribosylanthranilate isomerase: trpF (AYP1020_0679).
(4) 1-(2-Carboxyphenylamino)-1-deoxy-D-ribulose 5-phosphate <=> Indoleglycerol phosphate. 1-(2-Carboxyphenylamino)-1-deoxy-D-ribulose 5-phosphate <=> Indoleglycerol phosphate + CO2 + H2O (R03508, EC 4.1.1.48). Catalysed by indole-3-glycerol phosphate synthase: trpC (AYP1020_0678).
(5) Indoleglycerol phosphate <=> L-Tryptophan. L-Serine + Indoleglycerol phosphate <=> L-Tryptophan + D-Glyceraldehyde 3-phosphate + H2O (R02722, EC 4.2.1.20). Catalysed by tryptophan synthase alpha chain: trpA (AYP1020_0681); tryptophan synthase beta chain: trpB (AYP1020_0680).

## Threonine biosynthesis, aspartate => homoserine => threonine (module M00018, complete in this genome)
(1) L-Aspartate <=> 4-Phospho-L-aspartate. ATP + L-Aspartate <=> ADP + 4-Phospho-L-aspartate (R00480, EC 2.7.2.4). Catalysed by aspartate kinase: yclM (AYP1020_0635), lysC (AYP1020_0701).
(2) 4-Phospho-L-aspartate <=> L-Aspartate 4-semialdehyde. L-Aspartate 4-semialdehyde + Orthophosphate + NADP+ <=> 4-Phospho-L-aspartate + NADPH + H+ (R02291, EC 1.2.1.11). Catalysed by aspartate-semialdehyde dehydrogenase: asd (AYP1020_0702).
(3) L-Aspartate 4-semialdehyde <=> L-Homoserine. L-Homoserine + NAD+ <=> L-Aspartate 4-semialdehyde + NADH + H+ (R01773, EC 1.1.1.3). Catalysed by homoserine dehydrogenase: hom (AYP1020_0636). Alternatively: L-Homoserine + NADP+ <=> L-Aspartate 4-semialdehyde + NADPH + H+ (R01775, EC 1.1.1.3). Catalysed by homoserine dehydrogenase: hom.
(4) L-Homoserine <=> O-Phospho-L-homoserine. ATP + L-Homoserine <=> ADP + O-Phospho-L-homoserine (R01771, EC 2.7.1.39). Catalysed by homoserine kinase: thrB (AYP1020_0638).
(5) O-Phospho-L-homoserine <=> L-Threonine. O-Phospho-L-homoserine + H2O <=> L-Threonine + Orthophosphate (R01466, EC 4.2.3.1). Catalysed by threonine synthase: thrC (AYP1020_0637).

## Pantothenate biosynthesis, valine/L-aspartate => pantothenate (module M00119, complete in this genome)
(1) L-Valine <=> 3-Methyl-2-oxobutanoic acid. Reaction R01214 (ilvE), as in step 5 of module M00019.
(2) 3-Methyl-2-oxobutanoic acid <=> 2-Dehydropantoate. 5,10-Methylenetetrahydrofolate + 3-Methyl-2-oxobutanoic acid + H2O <=> Tetrahydrofolate + 2-Dehydropantoate (R01226, EC 2.1.2.11). Catalysed by 3-methyl-2-oxobutanoate hydroxymethyltransferase: panB (AYP1020_1765).
(3) 2-Dehydropantoate <=> (R)-Pantoate. (R)-Pantoate + NADP+ <=> 2-Dehydropantoate + NADPH + H+ (R02472, EC 1.1.1.169). Catalysed by 2-dehydropantoate 2-reductase: panE_1 (AYP1020_1623), panE_2 (AYP1020_1766).
(4) New starting compound: L-Aspartate <=> beta-Alanine. L-Aspartate <=> beta-Alanine + CO2 (R00489, EC 4.1.1.11). Catalysed by aspartate 1-decarboxylase: panD (AYP1020_1763).
(5) (R)-Pantoate + beta-Alanine <=> Pantothenate. ATP + (R)-Pantoate + beta-Alanine <=> AMP + Diphosphate + Pantothenate (R02473, EC 6.3.2.1). Catalysed by pantoate--beta-alanine ligase: panC (AYP1020_1764).

## Staphyloxanthin biosynthesis, bacteria, farnesyl-PP => staphyloxanthin (module M01038, complete in this genome)
(1) trans,trans-Farnesyl diphosphate <=> Presqualene diphosphate. 2 trans,trans-Farnesyl diphosphate <=> Diphosphate + Presqualene diphosphate (R00702, EC 2.5.1.96). Catalysed by 4,4'-diapophytoene synthase: crtM (AYP1020_1733).
(2) Presqualene diphosphate <=> 4,4'-Diapophytoene. Presqualene diphosphate <=> 4,4'-Diapophytoene + Diphosphate (R09793, EC 2.5.1.96). Catalysed by 4,4'-diapophytoene synthase: crtM.
(3) 4,4'-Diapophytoene <=> 4,4'-Diaponeurosporene. 4,4'-Diapophytoene + 3 FAD <=> 4,4'-Diaponeurosporene + 3 FADH2 (R07653, EC 1.3.8.2). Catalysed by 4,4'-diapophytoene desaturase: crtN (AYP1020_1732).
(4) 4,4'-Diaponeurosporene => 4,4'-Diaponeurosporen-4-al. 4,4'-Diaponeurosporene + 2 Reduced acceptor + 2 Oxygen <=> 4,4'-Diaponeurosporen-4-al + 2 Acceptor + 3 H2O (R09727, EC 1.14.99.44). Catalysed by diapolycopene oxygenase: crtP (AYP1020_1735).
(5) 4,4'-Diaponeurosporen-4-al => 4,4'-Diaponeurosporenic acid. 4,4'-Diaponeurosporen-4-al + Reduced acceptor + Oxygen <=> 4,4'-Diaponeurosporenic acid + Acceptor + H2O (R09728, EC 1.2.99.-). Catalysed by 4,4'-diapolycopenoate synthase / 4,4'-diaponeurosporenal dehydrogenase: alkH (AYP1020_1196); diapolycopene oxygenase: crtP.
(6) 4,4'-Diaponeurosporenic acid <=> Glucosyl-4,4'-diaponeurosporenoate (R07655, EC 2.4.1.-). Catalysed by 4,4'-diaponeurosporenoate glycosyltransferase: crtQ (AYP1020_1734).
(7) Glucosyl-4,4'-diaponeurosporenoate <=> Staphyloxanthin (R07656, EC 2.3.1.-). Catalysed by glycosyl-4,4'-diaponeurosporenoate acyltransferase: AYP1020_1736.

## Leucine biosynthesis, 2-oxoisovalerate => 2-oxoisocaproate (module M00432, complete in this genome)
(1) 3-Methyl-2-oxobutanoic acid + Acetyl-CoA <=> alpha-Isopropylmalate. alpha-Isopropylmalate + CoA <=> Acetyl-CoA + 3-Methyl-2-oxobutanoic acid + H2O (R01213, EC 2.3.3.13). Catalysed by 2-isopropylmalate synthase: leuA (AYP1020_1245).
(2) alpha-Isopropylmalate <=> (2R,3S)-3-Isopropylmalate. alpha-Isopropylmalate <=> 2-Isopropylmaleate + H2O (R03968, EC 4.2.1.33). Catalysed by 3-isopropylmalate/(R)-2-methylmalate dehydratase large subunit: leuC (AYP1020_1247); 3-isopropylmalate/(R)-2-methylmalate dehydratase small subunit: leuD (AYP1020_1248). Then: (2R,3S)-3-Isopropylmalate <=> 2-Isopropylmaleate + H2O (R04001, EC 4.2.1.33). Catalysed by 3-isopropylmalate/(R)-2-methylmalate dehydratase large subunit: leuC; 3-isopropylmalate/(R)-2-methylmalate dehydratase small subunit: leuD.
(3) (2R,3S)-3-Isopropylmalate => 4-Methyl-2-oxopentanoate. (2R,3S)-3-Isopropylmalate + NAD+ <=> (2S)-2-Isopropyl-3-oxosuccinate + NADH + H+ (R04426, EC 1.1.1.85). Catalysed by 3-isopropylmalate dehydrogenase: leuB (AYP1020_1246). Then: 4-Methyl-2-oxopentanoate + CO2 <=> (2S)-2-Isopropyl-3-oxosuccinate (R01652). Non-enzymatic.

## C10-C20 isoprenoid biosynthesis, bacteria (module M00364, complete in this genome)
(1) Dimethylallyl diphosphate + Isopentenyl diphosphate <=> Geranyl diphosphate. Dimethylallyl diphosphate + Isopentenyl diphosphate <=> Diphosphate + Geranyl diphosphate (R01658, EC 2.5.1.1). Catalysed by geranylgeranyl diphosphate synthase, type II: AYP1020_0820.
(2) Geranyl diphosphate + Isopentenyl diphosphate <=> trans,trans-Farnesyl diphosphate. Geranyl diphosphate + Isopentenyl diphosphate <=> Diphosphate + trans,trans-Farnesyl diphosphate (R02003, EC 2.5.1.10). Catalysed by geranylgeranyl diphosphate synthase, type II: AYP1020_0820.
(3) trans,trans-Farnesyl diphosphate + Isopentenyl diphosphate <=> Geranylgeranyl diphosphate. trans,trans-Farnesyl diphosphate + Isopentenyl diphosphate <=> Diphosphate + Geranylgeranyl diphosphate (R02061, EC 2.5.1.29). Catalysed by geranylgeranyl diphosphate synthase, type II: AYP1020_0820.

## Staphyloferrin A biosynthesis, L-ornithine => staphyloferrin A (module M00876, complete in this genome)
(1) L-Ornithine <=> D-Ornithine (R00672, EC 5.1.1.12). Catalysed by ornithine racemase: AYP1020_1371.
(2) D-Ornithine + Citrate <=> N5-Citryl-D-ornithine. D-Ornithine + Citrate + ATP <=> N5-Citryl-D-ornithine + AMP + Diphosphate (R12353, EC 6.3.2.58). Catalysed by D-ornithine---citrate ligase: iucC (AYP1020_1374).
(3) N5-Citryl-D-ornithine + Citrate <=> Staphyloferrin A. N5-Citryl-D-ornithine + Citrate + ATP <=> Staphyloferrin A + AMP + Diphosphate (R12354, EC 6.3.2.57). Catalysed by staphyloferrin A synthase: iucA (AYP1020_1372).

## Cysteine biosynthesis, serine => cysteine (module M00021, complete in this genome)
(1) L-Serine <=> O-Acetyl-L-serine. L-Serine + Acetyl-CoA <=> O-Acetyl-L-serine + CoA (R00586, EC 2.3.1.30). Catalysed by serine O-acetyltransferase: cysE (AYP1020_2277).
(2) O-Acetyl-L-serine + Hydrogen sulfide <=> L-Cysteine. O-Acetyl-L-serine + Hydrogen sulfide <=> L-Cysteine + Acetate (R00897, EC 2.5.1.47). Catalysed by cysteine synthase: cysK (AYP1020_2245).

## Heme biosynthesis, plants and bacteria, glutamate => heme (module M00121, partly present)
(1) L-Glutamate <=> L-Glutamyl-tRNA(Glu). Reaction R05578. No gene is listed for this step.
(2) L-Glutamyl-tRNA(Glu) <=> (S)-4-Amino-5-oxopentanoate. L-Glutamyl-tRNA(Glu) + NADPH + H+ <=> (S)-4-Amino-5-oxopentanoate + tRNA(Glu) + NADP+ (R04109, EC 1.2.1.70). Catalysed by glutamyl-tRNA reductase: hemA (AYP1020_0955).
(3) (S)-4-Amino-5-oxopentanoate <=> 5-Aminolevulinate. 5-Aminolevulinate <=> (S)-4-Amino-5-oxopentanoate (R02272, EC 5.4.3.8). Catalysed by glutamate-1-semialdehyde 2,1-aminomutase: hemL1 (AYP1020_0950), hemL2 (AYP1020_1142).
(4) 5-Aminolevulinate <=> Porphobilinogen. 2 5-Aminolevulinate <=> Porphobilinogen + 2 H2O (R00036, EC 4.2.1.24). Catalysed by porphobilinogen synthase: hemB (AYP1020_0951).
(5) Porphobilinogen <=> Hydroxymethylbilane. 4 Porphobilinogen + H2O <=> Hydroxymethylbilane + 4 Ammonia (R00084, EC 2.5.1.61). Catalysed by hydroxymethylbilane synthase: hemC (AYP1020_0953).
(6) Hydroxymethylbilane <=> Uroporphyrinogen III. Hydroxymethylbilane <=> Uroporphyrinogen III + H2O (R03165, EC 4.2.1.75). Catalysed by uroporphyrinogen-III synthase: AYP1020_0952.
(7) Uroporphyrinogen III <=> Coproporphyrinogen III. Uroporphyrinogen III <=> Coproporphyrinogen III + 4 CO2 (R03197, EC 4.1.1.37). Catalysed by uroporphyrinogen decarboxylase: hemE (AYP1020_1080).
(8) Coproporphyrinogen III <=> Protoporphyrinogen IX. Reaction R03220 or R06895. No gene is listed for this step.
(9) Protoporphyrinogen IX <=> Protoporphyrin. Protoporphyrinogen IX + 3 Oxygen <=> Protoporphyrin + 3 Hydrogen peroxide (R03222, EC 1.3.3.4). Catalysed by protoporphyrinogen/coproporphyrinogen III oxidase: hemY (AYP1020_1078).
(10) Protoporphyrin <=> Heme. Protoporphyrin + Fe2+ <=> Heme + 2 H+ (R00310, EC 4.98.1.1). Catalysed by protoporphyrin/coproporphyrin ferrochelatase: hemH (AYP1020_1079).

## Siroheme biosynthesis, glutamyl-tRNA => siroheme (module M00846, partly present)
(1) L-Glutamyl-tRNA(Glu) <=> (S)-4-Amino-5-oxopentanoate. Reaction R04109 (hemA), as in step 2 of module M00121.
(2) (S)-4-Amino-5-oxopentanoate <=> 5-Aminolevulinate. Reaction R02272 (hemL1, hemL2), as in step 3 of module M00121.
(3) 5-Aminolevulinate <=> Porphobilinogen. Reaction R00036 (hemB), as in step 4 of module M00121.
(4) Porphobilinogen <=> Hydroxymethylbilane. Reaction R00084 (hemC), as in step 5 of module M00121.
(5) Hydroxymethylbilane <=> Uroporphyrinogen III. Reaction R03165 (AYP1020_0952), as in step 6 of module M00121.
(6) Uroporphyrinogen III <=> Precorrin 2. 2 S-Adenosyl-L-methionine + Uroporphyrinogen III <=> 2 S-Adenosyl-L-homocysteine + Precorrin 2 (R03194, EC 2.1.1.107). Catalysed by uroporphyrin-III C-methyltransferase: sumT_1 (AYP1020_1586), sumT_2 (AYP1020_1805).
(7) Precorrin 2 <=> Sirohydrochlorin. Precorrin 2 + NAD+ <=> Sirohydrochlorin + NADH + H+ (R03947, EC 1.3.1.76). Catalysed by precorrin-2 dehydrogenase: sirC (AYP1020_1804).
(8) Sirohydrochlorin <=> Siroheme. Reaction R02864. No gene is listed for this step.

## Lysine biosynthesis, DAP aminotransferase pathway, aspartate => lysine (module M00527, partly present)
(1) L-Aspartate <=> 4-Phospho-L-aspartate. Reaction R00480 (yclM, lysC), as in step 1 of module M00018.
(2) 4-Phospho-L-aspartate <=> L-Aspartate 4-semialdehyde. Reaction R02291 (asd), as in step 2 of module M00018.
(3) L-Aspartate 4-semialdehyde <=> (2S,4S)-4-Hydroxy-2,3,4,5-tetrahydrodipicolinate. L-Aspartate 4-semialdehyde + Pyruvate <=> (2S,4S)-4-Hydroxy-2,3,4,5-tetrahydrodipicolinate + H2O (R10147, EC 4.3.3.7). Catalysed by 4-hydroxy-tetrahydrodipicolinate synthase: dapA (AYP1020_0703).
(4) (2S,4S)-4-Hydroxy-2,3,4,5-tetrahydrodipicolinate <=> 2,3,4,5-Tetrahydrodipicolinate. 2,3,4,5-Tetrahydrodipicolinate + NAD+ + H2O <=> (2S,4S)-4-Hydroxy-2,3,4,5-tetrahydrodipicolinate + NADH + H+ (R04198, EC 1.17.1.8). Catalysed by 4-hydroxy-tetrahydrodipicolinate reductase: dapB (AYP1020_0704). Alternatively: 2,3,4,5-Tetrahydrodipicolinate + NADP+ + H2O <=> (2S,4S)-4-Hydroxy-2,3,4,5-tetrahydrodipicolinate + NADPH + H+ (R04199, EC 1.17.1.8). Catalysed by 4-hydroxy-tetrahydrodipicolinate reductase: dapB.
(5) 2,3,4,5-Tetrahydrodipicolinate <=> LL-2,6-Diaminoheptanedioate. Reaction R07613. No gene is listed for this step.
(6) LL-2,6-Diaminoheptanedioate <=> meso-2,6-Diaminoheptanedioate. Reaction R02735. No gene is listed for this step.
(7) meso-2,6-Diaminoheptanedioate <=> L-Lysine. meso-2,6-Diaminoheptanedioate <=> L-Lysine + CO2 (R00451, EC 4.1.1.20). Catalysed by diaminopimelate decarboxylase: lysA (AYP1020_0708).

## C5 isoprenoid biosynthesis, mevalonate pathway (module M00095, partly present)
(1) Acetyl-CoA <=> Acetoacetyl-CoA. 2 Acetyl-CoA <=> CoA + Acetoacetyl-CoA (R00238, EC 2.3.1.9). Catalysed by acetyl-CoA C-acetyltransferase: AYP1020_2109, yhfS (AYP1020_2323).
(2) Acetoacetyl-CoA + Acetyl-CoA <=> (S)-3-Hydroxy-3-methylglutaryl-CoA. (S)-3-Hydroxy-3-methylglutaryl-CoA + CoA <=> Acetyl-CoA + H2O + Acetoacetyl-CoA (R01978, EC 2.3.3.10). Catalysed by hydroxymethylglutaryl-CoA synthase: pksG (AYP1020_1715).
(3) (S)-3-Hydroxy-3-methylglutaryl-CoA <=> (R)-Mevalonate. Reaction R02082. No gene is listed for this step.
(4) (R)-Mevalonate <=> (R)-5-Phosphomevalonate. ATP + (R)-Mevalonate <=> ADP + (R)-5-Phosphomevalonate (R02245, EC 2.7.1.36). Catalysed by mevalonate kinase: AYP1020_2340.
(5) (R)-5-Phosphomevalonate <=> (R)-5-Diphosphomevalonate. ATP + (R)-5-Phosphomevalonate <=> ADP + (R)-5-Diphosphomevalonate (R03245, EC 2.7.4.2). Catalysed by phosphomevalonate kinase: AYP1020_2342.
(6) (R)-5-Diphosphomevalonate <=> Isopentenyl diphosphate. ATP + (R)-5-Diphosphomevalonate <=> ADP + Orthophosphate + Isopentenyl diphosphate + CO2 (R01121, EC 4.1.1.33). Catalysed by diphosphomevalonate decarboxylase: AYP1020_2341.
(7) Isopentenyl diphosphate <=> Dimethylallyl diphosphate (R01123, EC 5.3.3.2). Catalysed by isopentenyl-diphosphate Delta-isomerase: fni (AYP1020_1530).

## Ornithine-ammonia cycle (module M00978, partly present)
(1) Ammonia <=> L-Glutamine. ATP + L-Glutamate + Ammonia <=> ADP + Orthophosphate + L-Glutamine (R00253, EC 6.3.1.2). Catalysed by glutamine synthetase: glnA (AYP1020_0618).
(2) L-Glutamine <=> Carbamoyl phosphate. 2 ATP + L-Glutamine + HCO3- + H2O <=> 2 ADP + Orthophosphate + L-Glutamate + Carbamoyl phosphate (R00575, EC 6.3.5.5). Catalysed by carbamoyl-phosphate synthase large subunit: carB (AYP1020_0510); carbamoyl-phosphate synthase small subunit: carA (AYP1020_0509).
(3) Carbamoyl phosphate <=> L-Citrulline. Carbamoyl phosphate + L-Ornithine <=> Orthophosphate + L-Citrulline (R01398, EC 2.1.3.3). Catalysed by ornithine carbamoyltransferase: arcB (AYP1020_1837), argF (AYP1020_1959).
(4) L-Citrulline <=> N-(L-Arginino)succinate. ATP + L-Citrulline + L-Aspartate <=> AMP + Diphosphate + N-(L-Arginino)succinate (R01954, EC 6.3.4.5). Catalysed by argininosuccinate synthase: argG (AYP1020_0231).
(5) N-(L-Arginino)succinate <=> L-Arginine. N-(L-Arginino)succinate <=> Fumarate + L-Arginine (R01086, EC 4.3.2.1). Catalysed by argininosuccinate lyase: argH1 (AYP1020_0230).
(6) L-Arginine <=> CO2 + Ammonia. Reaction R13308. No gene is listed for this step.

## Glyoxylate cycle (module M00012, partly present)
(1) Acetyl-CoA + Oxaloacetate <=> Citrate. Citrate + CoA <=> Acetyl-CoA + H2O + Oxaloacetate (R00351, EC 2.3.3.5). Catalysed by 2-methylcitrate synthase: citZ (AYP1020_0976).
(2) Citrate <=> cis-Aconitate. Citrate <=> cis-Aconitate + H2O (R01325, EC 4.2.1.3). Catalysed by aconitate hydratase A / 2-methylisocitrate dehydratase: acnA (AYP1020_0658).
(3) cis-Aconitate <=> Isocitrate. Isocitrate <=> cis-Aconitate + H2O (R01900, EC 4.2.1.3). Catalysed by aconitate hydratase A / 2-methylisocitrate dehydratase: acnA.
(4) Isocitrate <=> Glyoxylate. Reaction R00479. No gene is listed for this step.
(5) Acetyl-CoA + Glyoxylate => (S)-Malate. Reaction R00472 or R00473 then R10612. No gene is listed for this step.
(6) (S)-Malate <=> Oxaloacetate. (S)-Malate + NAD+ <=> Oxaloacetate + NADH + H+ (R00342, EC 1.1.1.37). Catalysed by malate dehydrogenase: mdh (AYP1020_0057).

## Phenylalanine biosynthesis, chorismate => phenylpyruvate => phenylalanine (module M00024, partly present)
(1) Chorismate <=> Prephenate (R01715, EC 5.4.99.5). Catalysed by chorismate mutase: AYP1020_0934; 3-deoxy-7-phosphoheptulonate synthase / chorismate mutase: aroF.
(2) Prephenate <=> Phenylpyruvate. Prephenate <=> Phenylpyruvate + H2O + CO2 (R01373, EC 4.2.1.51). Catalysed by prephenate dehydratase: pheA (AYP1020_1192).
(3) Phenylpyruvate <=> L-Phenylalanine. L-Phenylalanine + 2-Oxoglutarate <=> Phenylpyruvate + L-Glutamate (R00694, EC 2.6.1.9). Catalysed by histidinol-phosphate aminotransferase: hisC (AYP1020_0093).

## Further reactions
* (S)-3-Hydroxy-3-methylglutaryl-CoA <=> (R)-Mevalonate. (R)-Mevalonate + CoA + 2 NAD+ <=> (S)-3-Hydroxy-3-methylglutaryl-CoA + 2 NADH + 2 H+ (R02081, EC 1.1.1.88). Catalysed by hydroxymethylglutaryl-CoA reductase: mvaA (AYP1020_1714).
* 3-(Imidazol-4-yl)-2-oxopropyl phosphate <=> L-Histidinol phosphate. L-Histidinol phosphate + 2-Oxoglutarate <=> 3-(Imidazol-4-yl)-2-oxopropyl phosphate + L-Glutamate (R03243, EC 2.6.1.9). Catalysed by histidinol-phosphate aminotransferase: hisC.
* 2-Phosphoglycolate <=> Glycolate. 2-Phosphoglycolate + H2O <=> Glycolate + Orthophosphate (R01334, EC 3.1.3.18). Catalysed by phosphoglycolate phosphatase: gph (AYP1020_2071), ppaX (AYP1020_2306), AYP1020_2321.
* Hydrogen peroxide <=> Oxygen. 2 Hydrogen peroxide <=> Oxygen + 2 H2O (R00009, EC 1.11.1.6). Catalysed by catalase: katA (AYP1020_0642).
* Glycine <=> L-Serine. 5,10-Methylenetetrahydrofolate + Glycine + H2O <=> Tetrahydrofolate + L-Serine (R00945, EC 2.1.2.1). Catalysed by glycine hydroxymethyltransferase: glyA (AYP1020_1299).
* Hydroxypyruvate <=> D-Glycerate. D-Glycerate + NAD+ <=> Hydroxypyruvate + NADH + H+ (R01388, EC 1.1.1.26). Catalysed by glyoxylate reductase: ghrB_1 (AYP1020_0200).
* Glycine <=> Ammonia. Glycine + Tetrahydrofolate + NAD+ <=> 5,10-Methylenetetrahydrofolate + Ammonia + CO2 + NADH + H+ (R01221, EC 1.4.1.27). Catalysed by glycine cleavage system P protein (glycine dehydrogenase) subunit 1: gcvPA (AYP1020_0834); glycine cleavage system P protein (glycine dehydrogenase) subunit 2: gcvPB (AYP1020_0833); dihydrolipoyl dehydrogenase: pdhD (AYP1020_0420), lpd3 (AYP1020_0817); glycine cleavage system T protein (aminomethyltransferase): gcvT (AYP1020_0835); glycine cleavage system H protein: gcvH (AYP1020_0176).
* 2-Methoxy-6-all-trans-polyprenyl-1,4-benzoquinol <=> 5-Methoxy-2-methyl-3-(all-trans-polyprenyl)benzene-1,4-diol. S-Adenosyl-L-methionine + 2-Methoxy-6-all-trans-polyprenyl-1,4-benzoquinol <=> S-Adenosyl-L-homocysteine + 5-Methoxy-2-methyl-3-(all-trans-polyprenyl)benzene-1,4-diol (R09737, EC 2.1.1.201). Catalysed by demethylmenaquinone methyltransferase / 2-methoxy-6-polyprenyl-1,4-benzoquinol methylase: ubiE.
* D-Fructose 6-phosphate <=> D-Mannose 6-phosphate. D-Mannose 6-phosphate <=> D-Fructose 6-phosphate (R00772, EC 5.3.1.8). Catalysed by mannose-6-phosphate isomerase: gmuF (AYP1020_1333), yvyI (AYP1020_1860).
* 4-(Cytidine 5'-diphospho)-2-C-methyl-D-erythritol <=> 2-Phospho-4-(cytidine 5'-diphospho)-2-C-methyl-D-erythritol. 4-(Cytidine 5'-diphospho)-2-C-methyl-D-erythritol + ATP <=> 2-Phospho-4-(cytidine 5'-diphospho)-2-C-methyl-D-erythritol + ADP (R05634, EC 2.7.1.148). Catalysed by 4-diphosphocytidyl-2-C-methyl-D-erythritol kinase: ispE (AYP1020_2227).
* Anthraniloyl-CoA <=> 2-Methylquinolin-4-ol. Anthraniloyl-CoA + 2 Malonyl-CoA <=> 2-Methylquinolin-4-ol + 3 CO2 + 3 CoA (R12049, EC 2.3.1.-). Catalysed by acyl carrier protein: acpP (AYP1020_0541).
* Indoleglycerol phosphate <=> Indole. Indoleglycerol phosphate <=> Indole + D-Glyceraldehyde 3-phosphate (R02340, EC 4.2.1.20). Catalysed by tryptophan synthase alpha chain: trpA; tryptophan synthase beta chain: trpB.
* L-Methionine <=> S-Adenosyl-L-methionine. Orthophosphate + Diphosphate + S-Adenosyl-L-methionine <=> ATP + L-Methionine + H2O (R00177, EC 2.5.1.6). Catalysed by S-adenosylmethionine synthetase: metK (AYP1020_1062).
* Fe-coproporphyrin III <=> Heme. Fe-coproporphyrin III + 2 Hydrogen peroxide <=> Heme + 2 CO2 + 4 H2O (R11522, EC 1.3.98.5). Catalysed by hydrogen peroxide-dependent heme synthase: AYP1020_2337.
* L-Arogenate <=> L-Phenylalanine. L-Arogenate <=> L-Phenylalanine + H2O + CO2 (R00691, EC 4.2.1.51). Catalysed by prephenate dehydratase: pheA.
* trans,trans-Farnesyl diphosphate <=> di-trans,poly-cis-Undecaprenyl diphosphate. trans,trans-Farnesyl diphosphate + 8 Isopentenyl diphosphate <=> di-trans,poly-cis-Undecaprenyl diphosphate + 8 Diphosphate (R06447, EC 2.5.1.31). Catalysed by undecaprenyl diphosphate synthase: uppS (AYP1020_0569).
* trans,trans-Farnesyl diphosphate <=> all-trans-Heptaprenyl diphosphate. trans,trans-Farnesyl diphosphate + 4 Isopentenyl diphosphate <=> all-trans-Heptaprenyl diphosphate + 4 Diphosphate (R09247, EC 2.5.1.30). Catalysed by heptaprenyl diphosphate synthase component 1: AYP1020_0780; heptaprenyl diphosphate synthase component 2: hepT (AYP1020_0778).
* Acyl-carrier protein + Malonyl-CoA <=> Malonyl-[acyl-carrier protein]. Malonyl-CoA + Acyl-carrier protein <=> CoA + Malonyl-[acyl-carrier protein] (R01626, EC 2.3.1.39). Catalysed by [acyl-carrier-protein] S-malonyltransferase: fabD (AYP1020_0539).
* Acetyl-CoA <=> Malonyl-CoA. ATP + Acetyl-CoA + HCO3- <=> ADP + Orthophosphate + Malonyl-CoA (R00742, EC 6.4.1.2). Catalysed by acetyl-CoA carboxylase, biotin carboxylase subunit: cfiB_2 (AYP1020_0825), accC (AYP1020_0899); acetyl-CoA carboxylase carboxyl transferase subunit alpha: accA (AYP1020_0980); acetyl-CoA carboxylase carboxyl transferase subunit beta: accD (AYP1020_0981); acetyl-CoA carboxylase biotin carboxyl carrier protein: accB_1 (AYP1020_0826), accB_2 (AYP1020_0900).
* Acetaldehyde <=> Acetate. Acetaldehyde + NAD+ + H2O <=> Acetate + NADH + H+ (R00710, EC 1.2.1.3). Catalysed by aldehyde dehydrogenase (NAD+): AYP1020_1309, aldA_2 (AYP1020_1677).
* Acetate <=> Acetyl-CoA. ATP + Acetate + CoA <=> AMP + Diphosphate + Acetyl-CoA (R00235, EC 6.2.1.1). Catalysed by acetyl-CoA synthetase: acsA_1 (AYP1020_1013), acsA_2 (AYP1020_1785).
* Malonyl-CoA <=> Dodecanoyl-[acyl-carrier protein]. Malonyl-CoA + Acetyl-CoA <=> Dodecanoyl-[acyl-carrier protein] (R11671). Catalysed by 3-oxoacyl-[acyl-carrier protein] reductase: fabG_1 (AYP1020_0540), fabG_2 (AYP1020_0589), fabG_3 (AYP1020_2307); enoyl-[acyl-carrier protein] reductase I: fabI (AYP1020_0269); [acyl-carrier-protein] S-malonyltransferase: fabD.
* Oxaloacetate <=> Phosphoenolpyruvate. ATP + Oxaloacetate <=> ADP + Phosphoenolpyruvate + CO2 (R00341, EC 4.1.1.49). Catalysed by phosphoenolpyruvate carboxykinase (ATP): pckA (AYP1020_1063).
* Phosphoenolpyruvate + Glycerone <=> Pyruvate + Glycerone phosphate (R01012, EC 2.7.1.121). Catalysed by phosphoenolpyruvate---glycerone phosphotransferase subunit DhaK: dhaK (AYP1020_0017).
* sn-Glycerol 1-phosphate <=> Heptaprenylglyceryl phosphate. sn-Glycerol 1-phosphate + all-trans-Heptaprenyl diphosphate <=> Heptaprenylglyceryl phosphate + Diphosphate (R12699, EC 2.5.1.-). Catalysed by heptaprenylglyceryl phosphate synthase: pcrB (AYP1020_1184).
